One subsystem of AGORA2 Streptococcus pneumoniae CDC3059 06, a genome-scale metabolic model of Streptococcus pneumoniae CDC3059 06, version 2.01: 9 reactions and 12 genes.

- Adenylyl-[ThiS protein] + S-sulfanylcysteine-[IscS protein] + Nicotinamide adenine dinucleotide phosphate - reduced <-> AMP + HS-[IscS protein] + Nicotinamide adenine dinucleotide phosphate + Thiocarboxy-[ThiS protein] in the cytosol. tRNA uracil 4-sulfurtransferase, encoded by 453365.4.421_15.peg.
- ATP + L-cysteine + 1-deoxy-D-xylulose 5-phosphate + L-tyrosine -> 4-Hydroxy-benzyl alcohol + 4-Methyl-5-(2-phosphoethyl)-thiazole + L-alanine + AMP + Carbon dioxide + Water + proton + Diphosphate in the cytosol. thiazole phosphate synthesis, encoded by unknown genes and SP305906_RS12710 and unknown gene. MetaNetX MNXR69971.
- 2-Methyl-4-amino-5-hydroxymethylpyrimidine diphosphate + 4-Methyl-5-(2-phosphoethyl)-thiazole + proton -> Diphosphate + Thiamin monophosphate in the cytosol. thiamine-phosphate diphosphorylase (EC 2.5.1.3), encoded by SP305906_RS05460 or SP305906_RS05425. MetaNetX MNXR55960.
- 2-Methyl-4-amino-5-hydroxymethylpyrimidine diphosphate + 4-Methyl-5-[2-(phosphonooxy)ethyl]-1,3-thiazole-2-carboxylate + 2 proton <-> Carbon dioxide + Diphosphate + Thiamin monophosphate in the cytosol. Thiamine-phosphate diphosphorylase, encoded by 453365.4.246_5.peg or 453365.4.253_5.peg.
- ATP + Thiamin -> AMP + proton + Thiamine diphosphate in the cytosol. Thiamin Pyrophosphokinase (Ec 2.7.6.2), encoded by SP305906_RS13845. KEGG R00619; MetaNetX MNXR104886.
- Water + Thiamin -> 4-Amino-5-hydroxymethyl-2-methylpyrimidine + 4-Methyl-5-(2-hydroxyethyl)-thiazole + proton in the cytosol. thiaminase (EC 3.5.99.2), encoded by SP305906_RS05445. MetaNetX MNXR5106.
- 4-Amino-5-hydroxymethyl-2-methylpyrimidine + ATP -> 4-Amino-2-methyl-5-phosphomethylpyrimidine + ADP + proton in the cytosol. hydroxymethylpyrimidine kinase (ATP) (EC 2.7.1.49), encoded by SP305906_RS05465. MetaNetX MNXR2985.
- 4-Amino-2-methyl-5-phosphomethylpyrimidine + ATP -> 2-Methyl-4-amino-5-hydroxymethylpyrimidine diphosphate + ADP in the cytosol. phosphomethylpyrimidine kinase (EC 2.7.4.7), encoded by 453365.4.254_18.peg. MetaNetX MNXR69768.
- 4-Methyl-5-(2-hydroxyethyl)-thiazole + ATP -> 4-Methyl-5-(2-phosphoethyl)-thiazole + ADP + proton in the cytosol. hydroxyethylthiazole kinase (EC 2.7.1.50), encoded by SP305906_RS05420 or SP305906_RS05455. MetaNetX MNXR2946.

Genes: SP305906_RS05420, SP305906_RS05455, SP305906_RS05465, 453365.4.254_18.peg, 453365.4.421_15.peg, SP305906_RS12710, SP305906_RS13845, SP305906_RS05445, SP305906_RS05460, SP305906_RS05425, 453365.4.246_5.peg, 453365.4.253_5.peg

Subsystem: Thiamine metabolism